iS_1188 (pascalaldo/bigg_models_data): Transport, Inner Membrane (part 1 of 2)
Organism: an organism or community that the file does not name
312 reactions and 199 genes.
The model file names no subsystems; reactions are grouped by the subsystem or pathway that their identifiers have in BiGG, VMH, KEGG or MetaCyc, so a group may be only a fragment of its pathway.

reaction | equation | compartment | EC | gene rule | PMID
1,2 diacylglycerol transport via flipping (periplasm to cytoplasm, n-C12:0) | 1,2-Diacyl-sn-glycerol (didodecanoyl, n-C12:0) [periplasm] -> 1,2-Diacyl-sn-glycerol (didodecanoyl, n-C12:0) [cytosol] | several | - | - | -
1,2 diacylglycerol transport via flipping (periplasm to cytoplasm, n-C14:0) | 1,2-Diacyl-sn-glycerol (ditetradecanoyl, n-C14:0) [periplasm] -> 1,2-Diacyl-sn-glycerol (ditetradecanoyl, n-C14:0) [cytosol] | several | - | - | -
1,2 diacylglycerol transport via flipping (periplasm to cytoplasm, n-C14:1) | 1,2-Diacyl-sn-glycerol (ditetradec-7-enoyl, n-C14:1) [periplasm] -> 1,2-Diacyl-sn-glycerol (ditetradec-7-enoyl, n-C14:1) [cytosol] | several | - | - | -
1,2 diacylglycerol transport via flipping (periplasm to cytoplasm, n-C16:0) | 1,2-Diacyl-sn-glycerol (dihexadecanoyl, n-C16:0) [periplasm] -> 1,2-Diacyl-sn-glycerol (dihexadecanoyl, n-C16:0) [cytosol] | several | - | - | -
1,2 diacylglycerol transport via flipping (periplasm to cytoplasm, n-C16:1) | 1,2-Diacyl-sn-glycerol (dihexadec-9-enoyl, n-C16:1) [periplasm] -> 1,2-Diacyl-sn-glycerol (dihexadec-9-enoyl, n-C16:1) [cytosol] | several | - | - | -
1,2 diacylglycerol transport via flipping (periplasm to cytoplasm, n-C18:0) | 1,2-Diacyl-sn-glycerol (dioctadecanoyl, n-C18:0) [periplasm] -> 1,2-Diacyl-sn-glycerol (dioctadecanoyl, n-C18:0) [cytosol] | several | - | - | -
1,2 diacylglycerol transport via flipping (periplasm to cytoplasm, n-C18:1) | 1,2-Diacyl-sn-glycerol (dioctadec-11-enoyl, n-C18:1) [periplasm] -> 1,2-Diacyl-sn-glycerol (dioctadec-11-enoyl, n-C18:1) [cytosol] | several | - | - | -
(R)-Propane-1,2-diol facilitated transport (periplasm) | (R)-Propane-1,2-diol [periplasm] <-> (R)-Propane-1,2-diol [cytosol] | several | - | - | -
(S)-Propane-1,2-diol facilitated transport (periplasm) | (S)-Propane-1,2-diol [periplasm] <-> (S)-Propane-1,2-diol [cytosol] | several | - | - | -
1,4-alpha-D-glucan transport via ABC system (periplasm) | 1,4-alpha-D-glucan [periplasm] + ATP [cytosol] + H2O [cytosol] -> 1,4-alpha-D-glucan [cytosol] + ADP [cytosol] + H+ [cytosol] + Phosphate [cytosol] | several | - | S3560 and S3559 and S3558 and S3561 | -
2,3-diaminopropionate transport in via proton symport | 2,3-diaminopropionate [periplasm] + H+ [periplasm] -> 2,3-diaminopropionate [cytosol] + H+ [cytosol] | several | - | - | -
2-Acyl-sn-glycero-3-phosphatidate (n-C12:0) transporter via facilitated diffusion (periplasm) | 2-dodecanoyl-sn-glycerol 3-phosphate [periplasm] -> 2-dodecanoyl-sn-glycerol 3-phosphate [cytosol] | several | - | S3043 | -
2-Acyl-sn-glycero-3-phosphatidate (n-C14:0) transporter via facilitated diffusion (periplasm) | 2-tetradecanoyl-sn-glycerol 3-phosphate [periplasm] -> 2-tetradecanoyl-sn-glycerol 3-phosphate [cytosol] | several | - | S3043 | -
2-Acyl-sn-glycero-3-phosphatidate (n-C14:1) transporter via facilitated diffusion (periplasm) | 2-tetradec-7-enoyl-sn-glycerol 3-phosphate [periplasm] -> 2-tetradec-7-enoyl-sn-glycerol 3-phosphate [cytosol] | several | - | S3043 | -
2-Acyl-sn-glycero-3-phosphatidate (n-C16:0) transporter via facilitated diffusion (periplasm) | 2-hexadecanoyl-sn-glycerol 3-phosphate [periplasm] -> 2-hexadecanoyl-sn-glycerol 3-phosphate [cytosol] | several | - | S3043 | -
2-Acyl-sn-glycero-3-phosphatidate (n-C16:1) transporter via facilitated diffusion (periplasm) | 2-hexadec-9-enoyl-sn-glycerol 3-phosphate [periplasm] -> 2-hexadec-9-enoyl-sn-glycerol 3-phosphate [cytosol] | several | - | S3043 | -
2-Acyl-sn-glycero-3-phosphatidate (n-C18:0) transporter via facilitated diffusion (periplasm) | 2-octadecanoyl-sn-glycerol 3-phosphate [periplasm] -> 2-octadecanoyl-sn-glycerol 3-phosphate [cytosol] | several | - | S3043 | -
2-Acyl-sn-glycero-3-phosphatidate (n-C18:1) transporter via facilitated diffusion (periplasm) | 2-octadec-11-enoyl-sn-glycerol 3-phosphate [periplasm] -> 2-octadec-11-enoyl-sn-glycerol 3-phosphate [cytosol] | several | - | S3043 | -
2-Acyl-sn-glycero-3-phosphoethanolamine (n-C12:0) transporter via facilitated diffusion (periplasm) | 2-Acyl-sn-glycero-3-phosphoethanolamine (n-C12:0) [periplasm] -> 2-Acyl-sn-glycero-3-phosphoethanolamine (n-C12:0) [cytosol] | several | - | S3043 | -
2-Acyl-sn-glycero-3-phosphoethanolamine (n-C14:0) transporter via facilitated diffusion (periplasm) | 2-Acyl-sn-glycero-3-phosphoethanolamine (n-C14:0) [periplasm] -> 2-Acyl-sn-glycero-3-phosphoethanolamine (n-C14:0) [cytosol] | several | - | S3043 | -
2-Acyl-sn-glycero-3-phosphoethanolamine (n-C14:1) transporter via facilitated diffusion (periplasm) | 2-Acyl-sn-glycero-3-phosphoethanolamine (n-C14:1) [periplasm] -> 2-Acyl-sn-glycero-3-phosphoethanolamine (n-C14:1) [cytosol] | several | - | S3043 | -
2-Acyl-sn-glycero-3-phosphoethanolamine (n-C16:0) transporter via facilitated diffusion (periplasm) | 2-Acyl-sn-glycero-3-phosphoethanolamine (n-C16:0) [periplasm] -> 2-Acyl-sn-glycero-3-phosphoethanolamine (n-C16:0) [cytosol] | several | - | S3043 | -
2-Acyl-sn-glycero-3-phosphoethanolamine (n-C16:1) transporter via facilitated diffusion (periplasm) | 2-Acyl-sn-glycero-3-phosphoethanolamine (n-C16:1) [periplasm] -> 2-Acyl-sn-glycero-3-phosphoethanolamine (n-C16:1) [cytosol] | several | - | S3043 | -
2-Acyl-sn-glycero-3-phosphoethanolamine (n-C18:0) transporter via facilitated diffusion (periplasm) | 2-Acyl-sn-glycero-3-phosphoethanolamine (n-C18:0) [periplasm] -> 2-Acyl-sn-glycero-3-phosphoethanolamine (n-C18:0) [cytosol] | several | - | S3043 | -
2-Acyl-sn-glycero-3-phosphoethanolamine (n-C18:1) transporter via facilitated diffusion (periplasm) | 2-Acyl-sn-glycero-3-phosphoethanolamine (n-C18:1) [periplasm] -> 2-Acyl-sn-glycero-3-phosphoethanolamine (n-C18:1) [cytosol] | several | - | S3043 | -
2-Acyl-sn-glycero-3-phosphoglycerol (n-C12:0) transporter via facilitated diffusion (periplasm) | 2-Acyl-sn-glycero-3-phosphoglycerol (n-C12:0) [periplasm] -> 2-Acyl-sn-glycero-3-phosphoglycerol (n-C12:0) [cytosol] | several | - | S3043 | -
2-Acyl-sn-glycero-3-phosphoglycerol (n-C14:0) transporter via facilitated diffusion (periplasm) | 2-Acyl-sn-glycero-3-phosphoglycerol (n-C14:0) [periplasm] -> 2-Acyl-sn-glycero-3-phosphoglycerol (n-C14:0) [cytosol] | several | - | S3043 | -
2-Acyl-sn-glycero-3-phosphoglycerol (n-C14:1) transporter via facilitated diffusion (periplasm) | 2-Acyl-sn-glycero-3-phosphoglycerol (n-C14:1) [periplasm] -> 2-Acyl-sn-glycero-3-phosphoglycerol (n-C14:1) [cytosol] | several | - | S3043 | -
2-Acyl-sn-glycero-3-phosphoglycerol (n-C16:0) transporter via facilitated diffusion (periplasm) | 2-Acyl-sn-glycero-3-phosphoglycerol (n-C16:0) [periplasm] -> 2-Acyl-sn-glycero-3-phosphoglycerol (n-C16:0) [cytosol] | several | - | S3043 | -
2-Acyl-sn-glycero-3-phosphoglycerol (n-C16:1) transporter via facilitated diffusion (periplasm) | 2-Acyl-sn-glycero-3-phosphoglycerol (n-C16:1) [periplasm] -> 2-Acyl-sn-glycero-3-phosphoglycerol (n-C16:1) [cytosol] | several | - | S3043 | -
2-Acyl-sn-glycero-3-phosphoglycerol (n-C18:0) transporter via facilitated diffusion (periplasm) | 2-Acyl-sn-glycero-3-phosphoglycerol (n-C18:0) [periplasm] -> 2-Acyl-sn-glycero-3-phosphoglycerol (n-C18:0) [cytosol] | several | - | S3043 | -
2-Acyl-sn-glycero-3-phosphoglycerol (n-C18:1) transporter via facilitated diffusion (periplasm) | 2-Acyl-sn-glycero-3-phosphoglycerol (n-C18:1) [periplasm] -> 2-Acyl-sn-glycero-3-phosphoglycerol (n-C18:1) [cytosol] | several | - | S3043 | -
3-hydroxypropionate transport via proton symport (periplasm) | 3-Hydroxypropanoate [cytosol] + H+ [cytosol] -> 3-Hydroxypropanoate [periplasm] + H+ [periplasm] | several | - | - | -
5-Methylthio-D-ribose transport via proton symport (periplasm) | 5-Methylthio-D-ribose [cytosol] + H+ [cytosol] -> 5-Methylthio-D-ribose [periplasm] + H+ [periplasm] | several | - | - | -
acetaldehyde reversible transport (periplasm) | Acetaldehyde [periplasm] <-> Acetaldehyde [cytosol] | several | - | none (spontaneous) | -
N-Acetyl-D-glucosamine transport via PEP:Pyr PTS  (periplasm) | N-Acetyl-D-glucosamine [periplasm] + Phosphoenolpyruvate [cytosol] -> N-Acetyl-D-glucosamine 6-phosphate [cytosol] + Pyruvate [cytosol] | several | - | (S2618 and S1185 and S2616 and S2617) or (S0625 and S2616 and S2617) | -
pyruvate reversible transport via proton symport (periplasm) | H+ [periplasm] + Pyruvate [periplasm] <-> H+ [cytosol] + Pyruvate [cytosol] | several | - | - | -
N-acetyl-D-mannosamine transport via PTS  (periplasm) | N-Acetyl-D-mannosamine [periplasm] + Phosphoenolpyruvate [cytosol] -> N-Acetyl-D-mannosamine 6-phosphate [cytosol] + Pyruvate [cytosol] | several | - | S1526 and S1525 and S1524 and S2616 and S2617 | -
N-acetylmuramate transport via PEP:Pyr PTS (periplasm) | N-Acetylmuramate [periplasm] + Phosphoenolpyruvate [cytosol] -> N-acetylmuramate 6-phosphate [cytosol] + Pyruvate [cytosol] | several | - | S2618 and S2630 and S2616 and S2617 | -
N-acetylneuraminate proton symport (periplasm) | N-Acetylneuraminate [periplasm] + H+ [periplasm] -> N-Acetylneuraminate [cytosol] + H+ [cytosol] | several | - | S3477 | -
O-Acetyl-L-serine export via facilitated transport | O-Acetyl-L-serine [cytosol] -> O-Acetyl-L-serine [periplasm] | several | - | S2813 or S1688 | -
acetate reversible transport via proton symport (periplasm) | Acetate [periplasm] + H+ [periplasm] <-> Acetate [cytosol] + H+ [cytosol] | several | - | - | -
Na+/Acetate symport (periplasm) | Acetate [periplasm] + Sodium [periplasm] -> Acetate [cytosol] + Sodium [cytosol] | several | - | S3594 | -
adenine transport via proton symport (reversible) (periplasm) | Adenine [periplasm] + H+ [periplasm] <-> Adenine [cytosol] + H+ [cytosol] | several | - | S4075 or S3971 | -
adenosine transport in via proton symport (periplasm) | Adenosine [periplasm] + H+ [periplasm] -> Adenosine [cytosol] + H+ [cytosol] | several | - | S3164 or S2598 | -
Adenosylcobalamin transport via ABC system (periplasm) | Adenosylcobalamin [periplasm] + ATP [cytosol] + H2O [cytosol] -> Adenosylcobalamin [cytosol] + ADP [cytosol] + H+ [cytosol] + Phosphate [cytosol] | several | - | S1637 and S1639 and S0153 | -
2-oxoglutarate reversible transport via symport (periplasm) | 2-Oxoglutarate [periplasm] + H+ [periplasm] <-> 2-Oxoglutarate [cytosol] + H+ [cytosol] | several | - | S2822 | -
D-alanyl-D-alanine (DalaDala) transport via ABC system (periplasm) | D-Alanyl-D-alanine [periplasm] + ATP [cytosol] + H2O [cytosol] -> ADP [cytosol] + D-Alanyl-D-alanine [cytosol] + H+ [cytosol] + Phosphate [cytosol] | several | - | S4191 and S4192 and S4193 and S4194 and S4195 | -
L-alanine transport via ABC system (periplasm) | L-Alanine [periplasm] + ATP [cytosol] + H2O [cytosol] -> ADP [cytosol] + L-Alanine [cytosol] + H+ [cytosol] + Phosphate [cytosol] | several | - | S4291 and S4290 and S4288 and S4285 and S4289 | -
L-alanine transport in via proton symport (periplasm) | L-Alanine [periplasm] + H+ [periplasm] -> L-Alanine [cytosol] + H+ [cytosol] | several | - | S4543 | -
aerobactin transport via ABC system (periplasm) | Aerobactin [periplasm] + ATP [cytosol] + H2O [cytosol] -> ADP [cytosol] + Aerobactin [cytosol] + H+ [cytosol] + Phosphate [cytosol] | several | - | S0148 and S0146 and S0147 | -
arbutin transport via PEP:Pyr PTS (periplasm) | Arbutin [periplasm] + Phosphoenolpyruvate [cytosol] -> Arbutin 6-phosphate [cytosol] + Pyruvate [cytosol] | several | - | S4039 and S2616 and S2617 | -
L-ascorbate transport via PEP:Pyr PTS (periplasm) | L-Ascorbate [periplasm] + Phosphoenolpyruvate [cytosol] -> L-ascorbate-6-phosphate [cytosol] + Pyruvate [cytosol] | several | - | S2616 and S2617 and S4620 and S4619 and S4618 | -
L-asparagine transport via ABC system (periplasm) | L-Asparagine [periplasm] + ATP [cytosol] + H2O [cytosol] -> ADP [cytosol] + L-Asparagine [cytosol] + H+ [cytosol] + Phosphate [cytosol] | several | - | - | -
L-asparagine reversible transport via proton symport (periplasm) | L-Asparagine [periplasm] + H+ [periplasm] <-> L-Asparagine [cytosol] + H+ [cytosol] | several | - | - | -
arsenite efflux via ATP hydrolysis (periplasm) | arsenite [cytosol] + ATP [cytosol] + H2O [cytosol] -> ADP [cytosol] + arsenite [periplasm] + H+ [cytosol] + Phosphate [cytosol] | several | 3.6.3.16 | S4233 | -
L-aspartate transport via ABC system (periplasm) | L-Aspartate [periplasm] + ATP [cytosol] + H2O [cytosol] -> ADP [cytosol] + L-Aspartate [cytosol] + H+ [cytosol] + Phosphate [cytosol] | several | 3.6.3.21 | S0648 and S0649 and S0650 and S0651 | -
Aspartate transport via proton symport (2 H) (periplasm) | L-Aspartate [periplasm] + 2 H+ [periplasm] -> L-Aspartate [cytosol] + 2 H+ [cytosol] | several | - | S4207 | -
L-asparate transport via proton symport (3 H) (periplasm) | L-Aspartate [periplasm] + 3 H+ [periplasm] -> L-Aspartate [cytosol] + 3 H+ [cytosol] | several | - | S4559 or S3630 | -
L-aspartate transport in via proton symport (periplasm) | L-Aspartate [periplasm] + H+ [periplasm] -> L-Aspartate [cytosol] + H+ [cytosol] | several | - | S3604 | -
beta-alanine transport in via proton symport (periplasm) | beta-Alanine [periplasm] + H+ [periplasm] -> beta-Alanine [cytosol] + H+ [cytosol] | several | - | S4543 | -
Biotin transport via proton symport (periplasm) | Biotin [periplasm] + H+ [periplasm] -> Biotin [cytosol] + H+ [cytosol] | several | - | - | -
butanesulfonate transport via ABC system (periplasm) | ATP [cytosol] + butanesulfonate [periplasm] + H2O [cytosol] -> ADP [cytosol] + butanesulfonate [cytosol] + H+ [cytosol] + Phosphate [cytosol] | several | - | (S1000 and S0994 and ssuC) or (S0274 and S0273 and S0272) | -
Cobinamide transport via ABC system (uptake, periplasm) | ATP [cytosol] + Cobinamide [periplasm] + H2O [cytosol] -> ADP [cytosol] + Cobinamide [cytosol] + H+ [cytosol] + Phosphate [cytosol] | several | 3.6.3.33 | S1637 and S1639 and S0153 | -
Cob(1)alamin transport via ABC system (periplasm) | ATP [cytosol] + Cob(I)alamin [periplasm] + H2O [cytosol] -> ADP [cytosol] + Cob(I)alamin [cytosol] + H+ [cytosol] + Phosphate [cytosol] | several | 3.6.3.33 | S1637 and S1639 and S0153 | -
L-Cysteinylglycine (Cys-Gly) transport via ABC system (periplasm) | ATP [cytosol] + Cys-Gly [periplasm] + H2O [cytosol] -> ADP [cytosol] + Cys-Gly [cytosol] + H+ [cytosol] + Phosphate [cytosol] | several | - | S4191 and S4192 and S4193 and S4194 and S4195 | -
choline transport via ABC system (periplasm) | ATP [cytosol] + Choline [periplasm] + H2O [cytosol] -> ADP [cytosol] + Choline [cytosol] + H+ [cytosol] + Phosphate [cytosol] | several | - | S2342 and S2343 and S2344 and S2345 | -
chitobiose transport via PEP:Pyr PTS (periplasm) | N,N'-diacetylchitobiose [periplasm] + Phosphoenolpyruvate [cytosol] -> diacetylchitobiose-6-phosphate [cytosol] + Pyruvate [cytosol] | several | - | S2617 | -
CO2 transporter via diffusion (periplasm) | CO2 [periplasm] <-> CO2 [cytosol] | several | - | none (spontaneous) | -
coprogen transport via ABC system (periplasm) | ATP [cytosol] + coprogen [periplasm] + H2O [cytosol] -> ADP [cytosol] + coprogen [cytosol] + H+ [cytosol] + Phosphate [cytosol] | several | - | S0148 and S0146 and S0147 | -
L-carnitine transport via ABC system (periplasm) | ATP [cytosol] + L-Carnitine [periplasm] + H2O [cytosol] -> ADP [cytosol] + L-Carnitine [cytosol] + H+ [cytosol] + Phosphate [cytosol] | several | - | S2891 and S2892 and S2893 | -
L-carnitine outward transport (H+ antiport) | L-Carnitine [periplasm] + H+ [periplasm] <-> L-Carnitine [cytosol] + H+ [cytosol] | several | - | S3618 | -
Carnitine/butyrobetaine antiporter (periplasm) | L-Carnitine [periplasm] + gamma-butyrobetaine [cytosol] -> L-Carnitine [cytosol] + gamma-butyrobetaine [periplasm] | several | - | S0039 | -
crotonobetaine transport via ABC system (periplasm) | ATP [cytosol] + crotonobetaine [periplasm] + H2O [cytosol] -> ADP [cytosol] + crotonobetaine [cytosol] + H+ [cytosol] + Phosphate [cytosol] | several | - | S2891 and S2892 and S2893 | -
cronobetaine outward transport (H+ antiport) | crotonobetaine [periplasm] + H+ [periplasm] <-> crotonobetaine [cytosol] + H+ [cytosol] | several | - | S3618 | -
D-cysteine uptake via ABC system (periplasm) | ATP [cytosol] + D-Cysteine [periplasm] + H2O [cytosol] -> ADP [cytosol] + D-Cysteine [cytosol] + H+ [cytosol] + Phosphate [cytosol] | several | - | - | -
cytidine transport in via proton symport (periplasm) | Cytidine [periplasm] + H+ [periplasm] -> Cytidine [cytosol] + H+ [cytosol] | several | - | S2598 or S3164 | -
deoxyadenosine transport in via proton symport (periplasm) | Deoxyadenosine [periplasm] + H+ [periplasm] -> Deoxyadenosine [cytosol] + H+ [cytosol] | several | - | S3164 or S2598 | -
D-alanine transport in via proton symport (periplasm) | D-Alanine [periplasm] + H+ [periplasm] -> D-Alanine [cytosol] + H+ [cytosol] | several | - | S4543 | -
M-diaminopimelic acid ABC transport (periplasm) | meso-2,6-Diaminoheptanedioate [periplasm] + ATP [cytosol] + H2O [cytosol] -> meso-2,6-Diaminoheptanedioate [cytosol] + ADP [cytosol] + H+ [cytosol] + Phosphate [cytosol] | several | - | - | -
deoxycytidine transport in via proton symport (periplasm) | Deoxycytidine [periplasm] + H+ [periplasm] -> Deoxycytidine [cytosol] + H+ [cytosol] | several | - | S2598 or S3164 | -
2-dehydro-3-deoxy-D-gluconate transport via proton symport, reversible (periplasm) | 2-Dehydro-3-deoxy-D-gluconate [periplasm] + H+ [periplasm] <-> 2-Dehydro-3-deoxy-D-gluconate [cytosol] + H+ [cytosol] | several | - | S3762 | -
deoxyguanosine transport in via proton symport (periplasm) | Deoxyguanosine [periplasm] + H+ [periplasm] -> Deoxyguanosine [cytosol] + H+ [cytosol] | several | - | S3164 | -
Dihydroxyacetone transport via facilitated diffusion (periplasm) | Dihydroxyacetone [periplasm] <-> Dihydroxyacetone [cytosol] | several | - | - | -
deoxyinosine transport in via proton symport (periplasm) | Deoxyinosine [periplasm] + H+ [periplasm] -> Deoxyinosine [cytosol] + H+ [cytosol] | several | - | S3164 | -
Dimethyl sulfoxide transport via diffusion (periplasm) | Dimethyl sulfoxide [periplasm] <-> Dimethyl sulfoxide [cytosol] | several | - | none (spontaneous) | -
D-serine transport in via proton symport (periplasm) | H+ [periplasm] + D-Serine [periplasm] -> H+ [cytosol] + D-Serine [cytosol] | several | - | S4543 | -
deoxyuridine transport in via proton symport (periplasm) | Deoxyuridine [periplasm] + H+ [periplasm] -> Deoxyuridine [cytosol] + H+ [cytosol] | several | - | S3164 or S2598 | -
ethanolamine transport in via proton symport | Ethanolamine [periplasm] + H+ [periplasm] -> Ethanolamine [cytosol] + H+ [cytosol] | several | - | - | -
ethanesulfonate transport via ABC system (periplasm) | ATP [cytosol] + ethanesulfonate [periplasm] + H2O [cytosol] -> ADP [cytosol] + ethanesulfonate [cytosol] + H+ [cytosol] + Phosphate [cytosol] | several | - | S1000 and S0994 and ssuC | -
ethanol reversible transport via diffusion (periplasm) | Ethanol [periplasm] <-> Ethanol [cytosol] | several | - | none (spontaneous) | -
Fructose-6-phosphate transport via phosphate antiport (periplasm) | D-Fructose 6-phosphate [periplasm] + 2 Phosphate [cytosol] -> D-Fructose 6-phosphate [cytosol] + 2 Phosphate [periplasm] | several | - | S3973 | -
formaldehyde transport via diffusion (periplasm) | Formaldehyde [periplasm] <-> Formaldehyde [cytosol] | several | - | none (spontaneous) | -
enterochelin transport (secretion) | Enterochelin [cytosol] + H+ [periplasm] -> Enterochelin [periplasm] + H+ [cytosol] | several | - | S0511 | -
Fructoselysine transport via proton symport (periplasm) | fructoselysine [periplasm] + H+ [periplasm] -> fructoselysine [cytosol] + H+ [cytosol] | several | - | frlA | -
D-fructuronate transport via proton symport, reversible (periplasm) | D-Fructuronate [periplasm] + H+ [periplasm] <-> D-Fructuronate [cytosol] + H+ [cytosol] | several | - | S4455 | -
Fructose transport via PEP:Pyr PTS (f6p generating) (periplasm) | D-Fructose [periplasm] + Phosphoenolpyruvate [cytosol] -> D-Fructose 6-phosphate [cytosol] + Pyruvate [cytosol] | several | - | S1526 and S1525 and S1524 and S2616 and S2617 | -
D-fructose transport via PEP:Pyr PTS (periplasm) | D-Fructose [periplasm] + Phosphoenolpyruvate [cytosol] -> D-Fructose 1-phosphate [cytosol] + Pyruvate [cytosol] | several | - | S2381 and S2383 and S2616 and S2617 | -
L-fucose transport via proton symport (periplasm) | L-Fucose [periplasm] + H+ [periplasm] <-> L-Fucose [cytosol] + H+ [cytosol] | several | - | S3010 | -
Fumarate transport via proton symport (2 H) (periplasm) | Fumarate [periplasm] + 2 H+ [periplasm] -> Fumarate [cytosol] + 2 H+ [cytosol] | several | - | S4207 | -
Fumarate transport via proton symport (3 H) (periplasm) | Fumarate [periplasm] + 3 H+ [periplasm] -> Fumarate [cytosol] + 3 H+ [cytosol] | several | - | S4559 or S3630 or S0682 | -
Glucose-6-phosphate transport via phosphate antiport (periplasm) | D-Glucose 6-phosphate [periplasm] + 2 Phosphate [cytosol] -> D-Glucose 6-phosphate [cytosol] + 2 Phosphate [periplasm] | several | - | S3973 | -
L-galactonate transport via proton symport (periplasm) | L-Galactonate [periplasm] + H+ [periplasm] -> L-Galactonate [cytosol] + H+ [cytosol] | several | - | S4657 | -
D-galactonate transport via proton symport (periplasm) | D-Galactonate [periplasm] + H+ [periplasm] -> D-Galactonate [cytosol] + H+ [cytosol] | several | - | S3998 | -
D-galactarte transport via proton symport, reversible (periplasm) | D-Galactarate [periplasm] + H+ [periplasm] <-> D-Galactarate [cytosol] + H+ [cytosol] | several | - | S2996 or S3379 | -
Galactitol transport via PEP:Pyr PTS (periplasm) | Galactitol [periplasm] + Phosphoenolpyruvate [cytosol] -> Galactitol 1-phosphate [cytosol] + Pyruvate [cytosol] | several | - | S2282 and S2281 and S2280 and S2616 and S2617 | -
D-galacturonate transport via proton symport, reversible (periplasm) | D-Galacturonate [periplasm] + H+ [periplasm] <-> D-Galacturonate [cytosol] + H+ [cytosol] | several | - | S3340 | -
D-galactose transport via ABC system (periplasm) | ATP [cytosol] + D-Galactose [periplasm] + H2O [cytosol] -> ADP [cytosol] + D-Galactose [cytosol] + H+ [cytosol] + Phosphate [cytosol] | several | 3.6.3.17 | S2363 and S2364 and S2362 | -
D-galactose transport in via proton symport (periplasm) | D-Galactose [periplasm] + H+ [periplasm] -> D-Galactose [cytosol] + H+ [cytosol] | several | - | S3138 | -
D-Glucosamine 6-phosphate transport via phosphate antiport (periplasm) | D-Glucosamine 6-phosphate [periplasm] + 2 Phosphate [cytosol] -> D-Glucosamine 6-phosphate [cytosol] + 2 Phosphate [periplasm] | several | - | S3973 | -
D-glucosamine transport via PEP:Pyr PTS (periplasm) | D-Glucosamine [periplasm] + Phosphoenolpyruvate [cytosol] -> D-Glucosamine 6-phosphate [cytosol] + Pyruvate [cytosol] | several | - | S1526 and S1525 and S1524 and S2616 and S2617 | -
D-gluconate transport via proton symport, reversible (periplasm) | D-Gluconate [periplasm] + H+ [periplasm] <-> D-Gluconate [cytosol] + H+ [cytosol] | several | - | S4455 or S4304 or S4327 | -
D-glucarate transport via proton symport, reversible (periplasm) | D-Glucarate [periplasm] + H+ [periplasm] <-> D-Glucarate [cytosol] + H+ [cytosol] | several | - | S3379 or S2996 | -
D-glucuronate transport via proton symport, reversible (periplasm) | D-Glucuronate [periplasm] + H+ [periplasm] <-> D-Glucuronate [cytosol] + H+ [cytosol] | several | - | S3762 or S3340 | -
D-glucose transport via ABC system (periplasm) | ATP [cytosol] + D-Glucose [periplasm] + H2O [cytosol] -> ADP [cytosol] + D-Glucose [cytosol] + H+ [cytosol] + Phosphate [cytosol] | several | 3.6.3.17 | S2363 and S2364 and S2362 | -
D-glucose transport via PEP:Pyr PTS (periplasm) | D-Glucose [periplasm] + Phosphoenolpyruvate [cytosol] -> D-Glucose 6-phosphate [cytosol] + Pyruvate [cytosol] | several | - | (S2618 and S1778 and S2616 and S2617) or (S2618 and S1185 and S2616 and S2617) or (S1526 and S1525 and S1524 and S2616 and S2617) | -
D-glucose transport in via proton symport (periplasm) | D-Glucose [periplasm] + H+ [periplasm] -> D-Glucose [cytosol] + H+ [cytosol] | several | - | S3138 | -
L-glutamine transport via ABC system (periplasm) | ATP [cytosol] + L-Glutamine [periplasm] + H2O [cytosol] -> ADP [cytosol] + L-Glutamine [cytosol] + H+ [cytosol] + Phosphate [cytosol] | several | 3.6.3.21 | S0804 and S0803 and S0802 | -
L-glutamate transport via ABC system (periplasm) | ATP [cytosol] + L-Glutamate [periplasm] + H2O [cytosol] -> ADP [cytosol] + L-Glutamate [cytosol] + H+ [cytosol] + Phosphate [cytosol] | several | 3.6.3.21 | S0648 and S0649 and S0650 and S0651 | -
4-aminobutyrate/glutamate antiport (periplasm) | 4-Aminobutanoate [cytosol] + L-Glutamate [periplasm] <-> 4-Aminobutanoate [periplasm] + L-Glutamate [cytosol] | several | - | S1868 | -
4-aminobutyrate transport in via proton symport (periplasm) | 4-Aminobutanoate [periplasm] + H+ [periplasm] -> 4-Aminobutanoate [cytosol] + H+ [cytosol] | several | - | S2875 | -
L-glutamate transport via proton symport, reversible (periplasm) | L-Glutamate [periplasm] + H+ [periplasm] <-> L-Glutamate [cytosol] + H+ [cytosol] | several | - | S3604 | -
Na+/glutamate symport (periplasm) | L-Glutamate [periplasm] + Sodium [periplasm] -> L-Glutamate [cytosol] + Sodium [cytosol] | several | - | S4076 | -
Glyceraldehyde facilitated diffusion (periplasm) | D-Glyceraldehyde [periplasm] <-> D-Glyceraldehyde [cytosol] | several | - | S3742 | -
Glycine betaine transport via ABC system (periplasm) | ATP [cytosol] + Glycine betaine [periplasm] + H2O [cytosol] -> ADP [cytosol] + Glycine betaine [cytosol] + H+ [cytosol] + Phosphate [cytosol] | several | - | S2342 and S2343 and S2344 and S2345 | -
Glycine betaine transport via proton symport (periplasm) | Glycine betaine [periplasm] + H+ [periplasm] -> Glycine betaine [cytosol] + H+ [cytosol] | several | - | S3618 | -
Glycerol-3-phosphate : phosphate antiporter (periplasm) | Glycerol 3-phosphate [periplasm] + Phosphate [cytosol] -> Glycerol 3-phosphate [cytosol] + Phosphate [periplasm] | several | - | S2455 | -
D-glycerate transport via proton symport, reversible (periplasm) | (R)-Glycerate [periplasm] + H+ [periplasm] <-> (R)-Glycerate [cytosol] + H+ [cytosol] | several | - | S2996 or S3379 | -
glycolate transport via proton symport, reversible (periplasm) | Glycolate [periplasm] + H+ [periplasm] <-> Glycolate [cytosol] + H+ [cytosol] | several | - | S4126 or S3215 | -
glycolate transport via sodium symport (periplasm) | Glycolate [periplasm] + Sodium [periplasm] -> Glycolate [cytosol] + Sodium [cytosol] | several | - | S3594 | -
glycerol transport via channel (periplasm) | Glycerol [cytosol] <-> Glycerol [periplasm] | several | - | S3742 (can also be spontaneous) | -
glycine transport in via proton symport (periplasm) | Glycine [periplasm] + H+ [periplasm] -> Glycine [cytosol] + H+ [cytosol] | several | - | S4543 | -
guanosine transport in via proton symport (periplasm) | Guanosine [periplasm] + H+ [periplasm] -> Guanosine [cytosol] + H+ [cytosol] | several | - | S3164 | -
guanine transport in via proton symport (periplasm) | Guanine [periplasm] + H+ [periplasm] -> Guanine [cytosol] + H+ [cytosol] | several | - | S4075 | -
Guanine transport via diffusion (periplasm) | Guanine [periplasm] <-> Guanine [cytosol] | several | - | - | -
H2O transport via diffusion (periplasm) | H2O [periplasm] <-> H2O [cytosol] | several | - | S0873 (can also be spontaneous) | -
h2s transport (periplasm) | Hydrogen sulfide [cytosol] -> Hydrogen sulfide [periplasm] | several | - | none (spontaneous) | -
hydrogen transport diffusion (periplasm) | H2 [periplasm] <-> H2 [cytosol] | several | - | none (spontaneous) | -
L-histidine transport via ABC system (periplasm) | ATP [cytosol] + H2O [cytosol] + L-Histidine [periplasm] -> ADP [cytosol] + H+ [cytosol] + L-Histidine [cytosol] + Phosphate [cytosol] | several | 3.6.3.21 | S2520 and S2518 and S2517 and S2519 | -
L-histidine reversible transport via proton symport (periplasm) | H+ [periplasm] + L-Histidine [periplasm] <-> H+ [cytosol] + L-Histidine [cytosol] | several | - | S0111 | -
L-homoserineserine efflux via proton symport | H+ [periplasm] + L-Homoserine [cytosol] -> H+ [cytosol] + L-Homoserine [periplasm] | several | - | S0806 or S3853 | -
Hypoxanthine transport (periplasm) | Hypoxanthine [periplasm] <-> Hypoxanthine [cytosol] | several | - | - | -
L-isoleucine transport via ABC system (periplasm) | ATP [cytosol] + H2O [cytosol] + L-Isoleucine [periplasm] -> ADP [cytosol] + H+ [cytosol] + L-Isoleucine [cytosol] + Phosphate [cytosol] | several | - | S4291 and S4290 and S4288 and S4285 and S4289 | -
L-isoleucine reversible transport via proton symport (periplasm) | H+ [periplasm] + L-Isoleucine [periplasm] <-> H+ [cytosol] + L-Isoleucine [cytosol] | several | - | S0346 | -
Na+/myo-inositol symporter (periplasm) | myo-Inositol [periplasm] + Sodium [periplasm] -> myo-Inositol [cytosol] + Sodium [cytosol] | several | - | S3986 | -
inosine transport in via proton symport (periplasm) | H+ [periplasm] + Inosine [periplasm] -> H+ [cytosol] + Inosine [cytosol] | several | - | S3164 | -
isethionate transport via ABC system (periplasm) | ATP [cytosol] + H2O [cytosol] + Isethionic acid [periplasm] -> ADP [cytosol] + H+ [cytosol] + Isethionic acid [cytosol] + Phosphate [cytosol] | several | - | (S0274 and S0273 and S0272) or (S1000 and S0994 and ssuC) | -
KDO(2)-lipid IV A transport via ABC system (periplasm) | ATP [cytosol] + H2O [cytosol] + KDO(2)-lipid IV(A) [cytosol] -> ADP [cytosol] + H+ [cytosol] + KDO(2)-lipid IV(A) [periplasm] + Phosphate [cytosol] | several | - | S0974 | -
L-alanyl-D-glutamate transport in via proton symport (periplasm) | L-alanine-D-glutamate [periplasm] + H+ [periplasm] -> L-alanine-D-glutamate [cytosol] + H+ [cytosol] | several | - | S1791 or dtpB or S0601 | -
L-alanyl-L-glutamate transport in via proton symport (periplasm) | L-alanine-L-glutamate [periplasm] + H+ [periplasm] -> L-alanine-L-glutamate [cytosol] + H+ [cytosol] | several | - | S1791 or dtpB or S0601 | -
L-leucine transport via ABC system (periplasm) | ATP [cytosol] + H2O [cytosol] + L-Leucine [periplasm] -> ADP [cytosol] + H+ [cytosol] + L-Leucine [cytosol] + Phosphate [cytosol] | several | - | (S4291 and S4290 and S4288 and S4285 and S4289) or (S4291 and S4290 and S4288 and S4287 and S4289) | -
L-leucine reversible transport via proton symport (periplasm) | H+ [periplasm] + L-Leucine [periplasm] <-> H+ [cytosol] + L-Leucine [cytosol] | several | - | S0346 | -
Lipoate transport via proton symport (periplasm) | H+ [periplasm] + Lipoate [periplasm] -> H+ [cytosol] + Lipoate [cytosol] | several | - | - | -
D-Malate transport via proton symport (2 H) (periplasm) | 2 H+ [periplasm] + D-Malate [periplasm] -> 2 H+ [cytosol] + D-Malate [cytosol] | several | - | S4207 | -
maltohexaose transport via ABC system (periplasm) | ATP [cytosol] + H2O [cytosol] + Maltohexaose [periplasm] -> ADP [cytosol] + H+ [cytosol] + Maltohexaose [cytosol] + Phosphate [cytosol] | several | - | S3560 and S3559 and S3558 and S3561 | -
maltopentaose transport via ABC system (periplasm) | ATP [cytosol] + H2O [cytosol] + Maltopentaose [periplasm] -> ADP [cytosol] + H+ [cytosol] + Maltopentaose [cytosol] + Phosphate [cytosol] | several | - | S3560 and S3559 and S3558 and S3561 | -
Maltotriose transport via ABC system (periplasm) | ATP [cytosol] + H2O [cytosol] + Maltotriose [periplasm] -> ADP [cytosol] + H+ [cytosol] + Maltotriose [cytosol] + Phosphate [cytosol] | several | 3.6.3 | S3560 and S3559 and S3558 and S3561 | -
maltotetraose transport via ABC system (periplasm) | ATP [cytosol] + H2O [cytosol] + Maltotetraose [periplasm] -> ADP [cytosol] + H+ [cytosol] + Maltotetraose [cytosol] + Phosphate [cytosol] | several | 3.6.3 | S3560 and S3559 and S3558 and S3561 | -
maltose transport via ABC system (periplasm) | ATP [cytosol] + H2O [cytosol] + Maltose [periplasm] -> ADP [cytosol] + H+ [cytosol] + Maltose [cytosol] + Phosphate [cytosol] | several | 3.6.3.19 | S3560 and S3559 and S3558 and S3561 | -